Generated by homology with MetaCyc database (JunGeng/Microbiota-D3), a genome-scale metabolic model of Eubacterium ventriosum ATCC 27560: subsystems with one or two reactions (part 2 of 4)

brassicicene C biosynthesis
1. geranylgeranyl pyrophosphate synthase;geranylgeranyl diohosphate synthase;geranylgeranyl diphosphate synthase;omega,E,E,E-geranyl-geranyl diphosphate synthase;farnesyltranstransferase;fusicoccadiene synthase, EC 2.5.1.29
   isopentenyl diphosphate + (2E,6E)-farnesyl diphosphate → geranylgeranyl diphosphate + diphosphate  (system)
   Genes: NQ558_RS07975

fusicoccin A biosynthesis
1. geranylgeranyl pyrophosphate synthase;geranylgeranyl diohosphate synthase;geranylgeranyl diphosphate synthase;omega,E,E,E-geranyl-geranyl diphosphate synthase;farnesyltranstransferase;fusicoccadiene synthase, EC 2.5.1.29
   isopentenyl diphosphate + (2E,6E)-farnesyl diphosphate → geranylgeranyl diphosphate + diphosphate  (system)
   Genes: NQ558_RS07975

geranylgeranyl diphosphate biosynthesis
1. geranylgeranyl pyrophosphate synthase;geranylgeranyl diohosphate synthase;geranylgeranyl diphosphate synthase;omega,E,E,E-geranyl-geranyl diphosphate synthase;farnesyltranstransferase;fusicoccadiene synthase, EC 2.5.1.29
   isopentenyl diphosphate + (2E,6E)-farnesyl diphosphate → geranylgeranyl diphosphate + diphosphate  (system)
   Genes: NQ558_RS07975

methyl phomopsenoate biosynthesis
1. geranylgeranyl pyrophosphate synthase;geranylgeranyl diohosphate synthase;geranylgeranyl diphosphate synthase;omega,E,E,E-geranyl-geranyl diphosphate synthase;farnesyltranstransferase;fusicoccadiene synthase, EC 2.5.1.29
   isopentenyl diphosphate + (2E,6E)-farnesyl diphosphate → geranylgeranyl diphosphate + diphosphate  (system)
   Genes: NQ558_RS07975

ophiobolin F biosynthesis
1. geranylgeranyl pyrophosphate synthase;geranylgeranyl diohosphate synthase;geranylgeranyl diphosphate synthase;omega,E,E,E-geranyl-geranyl diphosphate synthase;farnesyltranstransferase;fusicoccadiene synthase, EC 2.5.1.29
   isopentenyl diphosphate + (2E,6E)-farnesyl diphosphate → geranylgeranyl diphosphate + diphosphate  (system)
   Genes: NQ558_RS07975

paspaline biosynthesis
1. geranylgeranyl pyrophosphate synthase;geranylgeranyl diohosphate synthase;geranylgeranyl diphosphate synthase;omega,E,E,E-geranyl-geranyl diphosphate synthase;farnesyltranstransferase;fusicoccadiene synthase, EC 2.5.1.29
   isopentenyl diphosphate + (2E,6E)-farnesyl diphosphate → geranylgeranyl diphosphate + diphosphate  (system)
   Genes: NQ558_RS07975

plaunotol biosynthesis
1. geranylgeranyl pyrophosphate synthase;geranylgeranyl diohosphate synthase;geranylgeranyl diphosphate synthase;omega,E,E,E-geranyl-geranyl diphosphate synthase;farnesyltranstransferase;fusicoccadiene synthase, EC 2.5.1.29
   isopentenyl diphosphate + (2E,6E)-farnesyl diphosphate → geranylgeranyl diphosphate + diphosphate  (system)
   Genes: NQ558_RS07975

stellatic acid biosynthesis
1. geranylgeranyl pyrophosphate synthase;geranylgeranyl diohosphate synthase;geranylgeranyl diphosphate synthase;omega,E,E,E-geranyl-geranyl diphosphate synthase;farnesyltranstransferase;fusicoccadiene synthase, EC 2.5.1.29
   isopentenyl diphosphate + (2E,6E)-farnesyl diphosphate → geranylgeranyl diphosphate + diphosphate  (system)
   Genes: NQ558_RS07975

flavin biosynthesis II (archaea)
1. FAD synthetase;FMN adenylyltransferase, EC 2.7.7.2
   ATP + FMN + H+ → FAD + diphosphate  (system)
   Genes: WP_050750952.1
2. 5-amino-6-(5-phospho-D-ribitylamino)uracil phosphatase, EC 3.1.3.104
   5-amino-6-(5-phospho-D-ribitylamino)uracil + H2O → 5-amino-6-(D-ribitylamino)uracil + phosphate  (system)
   Genes: NQ558_RS12650

flavin biosynthesis IV (mammalian)
1. riboflavin kinase, EC 2.7.1.26
   ATP + riboflavin → ADP + FMN + H+  (system)
   Genes: WP_050750952.1
2. FAD synthetase;FMN adenylyltransferase, EC 2.7.7.2
   ATP + FMN + H+ → FAD + diphosphate  (system)
   Genes: WP_050750952.1

L-alanine biosynthesis III
1. cysteine desulfurase;L-cysteine:[protein cysteine] sulfurtransferase
   L-cysteine + -Cys- → L-alanine + C15812  (system)
   Genes: NQ558_RS11445 or NQ558_RS06970

molybdenum cofactor biosynthesis
1. cysteine desulfurase;L-cysteine:[protein cysteine] sulfurtransferase
   L-cysteine + -Cys- → L-alanine + C15812  (system)
   Genes: NQ558_RS11445 or NQ558_RS06970

tRNA-uridine 2-thiolation (cytoplasmic)
1. cysteine desulfurase;L-cysteine:[protein cysteine] sulfurtransferase
   L-cysteine + -Cys- → L-alanine + C15812  (system)
   Genes: NQ558_RS11445 or NQ558_RS06970

tRNA-uridine 2-thiolation (mammalian mitochondria)
1. cysteine desulfurase;L-cysteine:[protein cysteine] sulfurtransferase
   L-cysteine + -Cys- → L-alanine + C15812  (system)
   Genes: NQ558_RS11445 or NQ558_RS06970

tRNA-uridine 2-thiolation (thermophilic bacteria)
1. cysteine desulfurase;L-cysteine:[protein cysteine] sulfurtransferase
   L-cysteine + -Cys- → L-alanine + C15812  (system)
   Genes: NQ558_RS11445 or NQ558_RS06970

thiazole biosynthesis II (aerobic bacteria)
1. cysteine desulfurase;L-cysteine:[protein cysteine] sulfurtransferase
   L-cysteine + -Cys- → L-alanine + C15812  (system)
   Genes: NQ558_RS11445 or NQ558_RS06970
2. 1-deoxy-D-xylulose-5-phosphate synthase;1-deoxy-D-xylulose 5-phosphate synthase;1-deoxyxylulose-5-phosphate synthase, EC 2.2.1.7
   D-glyceraldehyde 3-phosphate + H+ + pyruvate → CO2 + 1-deoxy-D-xylulose 5-phosphate  (system)
   Genes: NQ558_RS05455 or NQ558_RS11085 or NQ558_RS12660 or dxs

pyridoxal 5'-phosphate biosynthesis I
1. 1-deoxy-D-xylulose-5-phosphate synthase;1-deoxy-D-xylulose 5-phosphate synthase;1-deoxyxylulose-5-phosphate synthase, EC 2.2.1.7
   D-glyceraldehyde 3-phosphate + H+ + pyruvate → CO2 + 1-deoxy-D-xylulose 5-phosphate  (system)
   Genes: NQ558_RS05455 or NQ558_RS11085 or NQ558_RS12660 or dxs

pyrimidine deoxyribonucleotides dephosphorylation
1. dUTP diphosphatase;dUTP pyrophosphohydrolase;deoxyuridine 5'-triphosphate nucleotidohydrolase;deoxyuridine triphosphatase, EC 3.6.1.23, 3.6.1.9
   dUTP + H2O → dUMP + diphosphate + H+  (system)
   Genes: dut

dTDP-3-acetamido-3,6-dideoxy-alpha-D-glucose biosynthesis
1. glucose-1-phosphate thymidylyltransferase;dTDP-glucose pyrophosphorylase, EC 2.7.7.24
   alpha-D-glucopyranose 1-phosphate + H+ + dTTP → dTDP-alpha-D-glucose + diphosphate  (system)
   Genes: NQ558_RS07540
2. dTDP-glucose 4,6-dehydratase;dTDP-D-glucose 4,6-dehydratase;dTDP-glucose-4,6-dehydratase, EC 4.2.1.46
   dTDP-alpha-D-glucose → dTDP-4-dehydro-6-deoxy-alpha-D-glucopyranose + H2O  (system)
   Genes: rfbB

dTDP-3-acetamido-alpha-D-fucose biosynthesis
1. glucose-1-phosphate thymidylyltransferase;dTDP-glucose pyrophosphorylase, EC 2.7.7.24
   alpha-D-glucopyranose 1-phosphate + H+ + dTTP → dTDP-alpha-D-glucose + diphosphate  (system)
   Genes: NQ558_RS07540
2. dTDP-glucose 4,6-dehydratase;dTDP-D-glucose 4,6-dehydratase;dTDP-glucose-4,6-dehydratase, EC 4.2.1.46
   dTDP-alpha-D-glucose → dTDP-4-dehydro-6-deoxy-alpha-D-glucopyranose + H2O  (system)
   Genes: rfbB

dTDP-4-O-demethyl-beta-L-noviose biosynthesis
1. glucose-1-phosphate thymidylyltransferase;dTDP-glucose pyrophosphorylase, EC 2.7.7.24
   alpha-D-glucopyranose 1-phosphate + H+ + dTTP → dTDP-alpha-D-glucose + diphosphate  (system)
   Genes: NQ558_RS07540
2. dTDP-glucose 4,6-dehydratase;dTDP-D-glucose 4,6-dehydratase;dTDP-glucose-4,6-dehydratase, EC 4.2.1.46
   dTDP-alpha-D-glucose → dTDP-4-dehydro-6-deoxy-alpha-D-glucopyranose + H2O  (system)
   Genes: rfbB

dTDP-6-deoxy-alpha-D-allose biosynthesis
1. glucose-1-phosphate thymidylyltransferase;dTDP-glucose pyrophosphorylase, EC 2.7.7.24
   alpha-D-glucopyranose 1-phosphate + H+ + dTTP → dTDP-alpha-D-glucose + diphosphate  (system)
   Genes: NQ558_RS07540
2. dTDP-glucose 4,6-dehydratase;dTDP-D-glucose 4,6-dehydratase;dTDP-glucose-4,6-dehydratase, EC 4.2.1.46
   dTDP-alpha-D-glucose → dTDP-4-dehydro-6-deoxy-alpha-D-glucopyranose + H2O  (system)
   Genes: rfbB

dTDP-D-beta-fucofuranose biosynthesis
1. glucose-1-phosphate thymidylyltransferase;dTDP-glucose pyrophosphorylase, EC 2.7.7.24
   alpha-D-glucopyranose 1-phosphate + H+ + dTTP → dTDP-alpha-D-glucose + diphosphate  (system)
   Genes: NQ558_RS07540
2. dTDP-glucose 4,6-dehydratase;dTDP-D-glucose 4,6-dehydratase;dTDP-glucose-4,6-dehydratase, EC 4.2.1.46
   dTDP-alpha-D-glucose → dTDP-4-dehydro-6-deoxy-alpha-D-glucopyranose + H2O  (system)
   Genes: rfbB

dTDP-D-desosamine biosynthesis
1. glucose-1-phosphate thymidylyltransferase;dTDP-glucose pyrophosphorylase, EC 2.7.7.24
   alpha-D-glucopyranose 1-phosphate + H+ + dTTP → dTDP-alpha-D-glucose + diphosphate  (system)
   Genes: NQ558_RS07540
2. dTDP-glucose 4,6-dehydratase;dTDP-D-glucose 4,6-dehydratase;dTDP-glucose-4,6-dehydratase, EC 4.2.1.46
   dTDP-alpha-D-glucose → dTDP-4-dehydro-6-deoxy-alpha-D-glucopyranose + H2O  (system)
   Genes: rfbB

dTDP-D-forosamine biosynthesis
1. glucose-1-phosphate thymidylyltransferase;dTDP-glucose pyrophosphorylase, EC 2.7.7.24
   alpha-D-glucopyranose 1-phosphate + H+ + dTTP → dTDP-alpha-D-glucose + diphosphate  (system)
   Genes: NQ558_RS07540
2. dTDP-glucose 4,6-dehydratase;dTDP-D-glucose 4,6-dehydratase;dTDP-glucose-4,6-dehydratase, EC 4.2.1.46
   dTDP-alpha-D-glucose → dTDP-4-dehydro-6-deoxy-alpha-D-glucopyranose + H2O  (system)
   Genes: rfbB

dTDP-D-olivose, dTDP-D-oliose and dTDP-D-mycarose biosynthesis
1. glucose-1-phosphate thymidylyltransferase;dTDP-glucose pyrophosphorylase, EC 2.7.7.24
   alpha-D-glucopyranose 1-phosphate + H+ + dTTP → dTDP-alpha-D-glucose + diphosphate  (system)
   Genes: NQ558_RS07540
2. dTDP-glucose 4,6-dehydratase;dTDP-D-glucose 4,6-dehydratase;dTDP-glucose-4,6-dehydratase, EC 4.2.1.46
   dTDP-alpha-D-glucose → dTDP-4-dehydro-6-deoxy-alpha-D-glucopyranose + H2O  (system)
   Genes: rfbB

dTDP-D-ravidosamine and dTDP-4-acetyl-D-ravidosamine biosynthesis
1. glucose-1-phosphate thymidylyltransferase;dTDP-glucose pyrophosphorylase, EC 2.7.7.24
   alpha-D-glucopyranose 1-phosphate + H+ + dTTP → dTDP-alpha-D-glucose + diphosphate  (system)
   Genes: NQ558_RS07540
2. dTDP-glucose 4,6-dehydratase;dTDP-D-glucose 4,6-dehydratase;dTDP-glucose-4,6-dehydratase, EC 4.2.1.46
   dTDP-alpha-D-glucose → dTDP-4-dehydro-6-deoxy-alpha-D-glucopyranose + H2O  (system)
   Genes: rfbB

dTDP-L-daunosamine biosynthesis
1. glucose-1-phosphate thymidylyltransferase;dTDP-glucose pyrophosphorylase, EC 2.7.7.24
   alpha-D-glucopyranose 1-phosphate + H+ + dTTP → dTDP-alpha-D-glucose + diphosphate  (system)
   Genes: NQ558_RS07540
2. dTDP-glucose 4,6-dehydratase;dTDP-D-glucose 4,6-dehydratase;dTDP-glucose-4,6-dehydratase, EC 4.2.1.46
   dTDP-alpha-D-glucose → dTDP-4-dehydro-6-deoxy-alpha-D-glucopyranose + H2O  (system)
   Genes: rfbB

dTDP-L-megosamine biosynthesis
1. glucose-1-phosphate thymidylyltransferase;dTDP-glucose pyrophosphorylase, EC 2.7.7.24
   alpha-D-glucopyranose 1-phosphate + H+ + dTTP → dTDP-alpha-D-glucose + diphosphate  (system)
   Genes: NQ558_RS07540
2. dTDP-glucose 4,6-dehydratase;dTDP-D-glucose 4,6-dehydratase;dTDP-glucose-4,6-dehydratase, EC 4.2.1.46
   dTDP-alpha-D-glucose → dTDP-4-dehydro-6-deoxy-alpha-D-glucopyranose + H2O  (system)
   Genes: rfbB

dTDP-L-mycarose biosynthesis
1. glucose-1-phosphate thymidylyltransferase;dTDP-glucose pyrophosphorylase, EC 2.7.7.24
   alpha-D-glucopyranose 1-phosphate + H+ + dTTP → dTDP-alpha-D-glucose + diphosphate  (system)
   Genes: NQ558_RS07540
2. dTDP-glucose 4,6-dehydratase;dTDP-D-glucose 4,6-dehydratase;dTDP-glucose-4,6-dehydratase, EC 4.2.1.46
   dTDP-alpha-D-glucose → dTDP-4-dehydro-6-deoxy-alpha-D-glucopyranose + H2O  (system)
   Genes: rfbB

dTDP-L-olivose biosynthesis
1. glucose-1-phosphate thymidylyltransferase;dTDP-glucose pyrophosphorylase, EC 2.7.7.24
   alpha-D-glucopyranose 1-phosphate + H+ + dTTP → dTDP-alpha-D-glucose + diphosphate  (system)
   Genes: NQ558_RS07540
2. dTDP-glucose 4,6-dehydratase;dTDP-D-glucose 4,6-dehydratase;dTDP-glucose-4,6-dehydratase, EC 4.2.1.46
   dTDP-alpha-D-glucose → dTDP-4-dehydro-6-deoxy-alpha-D-glucopyranose + H2O  (system)
   Genes: rfbB

dTDP-L-rhamnose biosynthesis
1. glucose-1-phosphate thymidylyltransferase;dTDP-glucose pyrophosphorylase, EC 2.7.7.24
   alpha-D-glucopyranose 1-phosphate + H+ + dTTP → dTDP-alpha-D-glucose + diphosphate  (system)
   Genes: NQ558_RS07540
2. dTDP-glucose 4,6-dehydratase;dTDP-D-glucose 4,6-dehydratase;dTDP-glucose-4,6-dehydratase, EC 4.2.1.46
   dTDP-alpha-D-glucose → dTDP-4-dehydro-6-deoxy-alpha-D-glucopyranose + H2O  (system)
   Genes: rfbB

dTDP-N-acetylthomosamine biosynthesis
1. glucose-1-phosphate thymidylyltransferase;dTDP-glucose pyrophosphorylase, EC 2.7.7.24
   alpha-D-glucopyranose 1-phosphate + H+ + dTTP → dTDP-alpha-D-glucose + diphosphate  (system)
   Genes: NQ558_RS07540
2. dTDP-glucose 4,6-dehydratase;dTDP-D-glucose 4,6-dehydratase;dTDP-glucose-4,6-dehydratase, EC 4.2.1.46
   dTDP-alpha-D-glucose → dTDP-4-dehydro-6-deoxy-alpha-D-glucopyranose + H2O  (system)
   Genes: rfbB

dTDP-N-acetylviosamine biosynthesis
1. glucose-1-phosphate thymidylyltransferase;dTDP-glucose pyrophosphorylase, EC 2.7.7.24
   alpha-D-glucopyranose 1-phosphate + H+ + dTTP → dTDP-alpha-D-glucose + diphosphate  (system)
   Genes: NQ558_RS07540
2. dTDP-glucose 4,6-dehydratase;dTDP-D-glucose 4,6-dehydratase;dTDP-glucose-4,6-dehydratase, EC 4.2.1.46
   dTDP-alpha-D-glucose → dTDP-4-dehydro-6-deoxy-alpha-D-glucopyranose + H2O  (system)
   Genes: rfbB

dTDP-alpha-D-mycaminose biosynthesis
1. glucose-1-phosphate thymidylyltransferase;dTDP-glucose pyrophosphorylase, EC 2.7.7.24
   alpha-D-glucopyranose 1-phosphate + H+ + dTTP → dTDP-alpha-D-glucose + diphosphate  (system)
   Genes: NQ558_RS07540
2. dTDP-glucose 4,6-dehydratase;dTDP-D-glucose 4,6-dehydratase;dTDP-glucose-4,6-dehydratase, EC 4.2.1.46
   dTDP-alpha-D-glucose → dTDP-4-dehydro-6-deoxy-alpha-D-glucopyranose + H2O  (system)
   Genes: rfbB

dTDP-beta-L-4-epi-vancosamine biosynthesis
1. glucose-1-phosphate thymidylyltransferase;dTDP-glucose pyrophosphorylase, EC 2.7.7.24
   alpha-D-glucopyranose 1-phosphate + H+ + dTTP → dTDP-alpha-D-glucose + diphosphate  (system)
   Genes: NQ558_RS07540
2. dTDP-glucose 4,6-dehydratase;dTDP-D-glucose 4,6-dehydratase;dTDP-glucose-4,6-dehydratase, EC 4.2.1.46
   dTDP-alpha-D-glucose → dTDP-4-dehydro-6-deoxy-alpha-D-glucopyranose + H2O  (system)
   Genes: rfbB

dTDP-beta-L-digitoxose biosynthesis
1. glucose-1-phosphate thymidylyltransferase;dTDP-glucose pyrophosphorylase, EC 2.7.7.24
   alpha-D-glucopyranose 1-phosphate + H+ + dTTP → dTDP-alpha-D-glucose + diphosphate  (system)
   Genes: NQ558_RS07540
2. dTDP-glucose 4,6-dehydratase;dTDP-D-glucose 4,6-dehydratase;dTDP-glucose-4,6-dehydratase, EC 4.2.1.46
   dTDP-alpha-D-glucose → dTDP-4-dehydro-6-deoxy-alpha-D-glucopyranose + H2O  (system)
   Genes: rfbB

DIBOA-glucoside biosynthesis
1. Indole-3-glycerol phosphate lyase;;indoleglycerol phosphate aldolase;indole-3-glycerol phosphate lyase, EC 4.1.2.8
   (1S,2R)-1-C-(indol-3-yl)glycerol 3-phosphate ⇌ D-glyceraldehyde 3-phosphate + indole  (system)
   Genes: trpA

L-tryptophan biosynthesis
1. Indole-3-glycerol phosphate lyase;;indoleglycerol phosphate aldolase;indole-3-glycerol phosphate lyase, EC 4.1.2.8
   (1S,2R)-1-C-(indol-3-yl)glycerol 3-phosphate ⇌ D-glyceraldehyde 3-phosphate + indole  (system)
   Genes: trpA

L-alanine degradation II (to D-lactate)
1. D-lactate dehydrogenase, EC 1.1.1.28
   NADH + H+ + pyruvate → (R)-lactate + NAD+  (system)
   Genes: NQ558_RS05810

vancomycin resistance I
1. D-lactate dehydrogenase, EC 1.1.1.28
   NADH + H+ + pyruvate → (R)-lactate + NAD+  (system)
   Genes: NQ558_RS05810

nicotinate degradation III
1. dimethylmaleate hydratase, EC 4.2.1.85
   (2R,3S)-2,3-dimethylmalate ⇌ dimethylmaleate + H2O  (system)
   Genes: leuC or leuD

L-isoleucine biosynthesis II
1. 2,3-dihydroxy-3-methylvalerate hydro-lyase;(R)-2,3-dihydroxy-3-methylpentanoate dehydratase;dihydroxy-acid dehydratase, EC 4.2.1.9
   (R)-2,3-dihydroxy-3-methylpentanoate → (S)-3-methyl-2-oxopentanoate + H2O  (system)
   Genes: ilvD
2. (S)-2-aceto-2-hydroxybutanoate synthase;acetohydroxybutanoate synthase;pyruvate:2-oxobutanoate acetaldehydetransferase (decarboxylating), EC 2.2.1.6
   2-oxobutanoate + H+ + pyruvate → (S)-2-aceto-2-hydroxybutanoate + CO2  (system)
   Genes: ilvN or WP_040446031.1

L-isoleucine biosynthesis IV
1. 2,3-dihydroxy-3-methylvalerate hydro-lyase;(R)-2,3-dihydroxy-3-methylpentanoate dehydratase;dihydroxy-acid dehydratase, EC 4.2.1.9
   (R)-2,3-dihydroxy-3-methylpentanoate → (S)-3-methyl-2-oxopentanoate + H2O  (system)
   Genes: ilvD
2. (S)-2-aceto-2-hydroxybutanoate synthase;acetohydroxybutanoate synthase;pyruvate:2-oxobutanoate acetaldehydetransferase (decarboxylating), EC 2.2.1.6
   2-oxobutanoate + H+ + pyruvate → (S)-2-aceto-2-hydroxybutanoate + CO2  (system)
   Genes: ilvN or WP_040446031.1

phosphatidate metabolism, as a signaling molecule
1. diacylglycerol kinase, EC 2.7.1.107
   ATP + 1,2-Diacyl-sn-glycerol → ADP + 1-acyl-2-hexadecenoyl-sn-glycero-3-phosphate + H+  (system)
   Genes: NQ558_RS05880

guanosine deoxyribonucleotides de novo biosynthesis I
1. dGDP kinase, EC 2.7.4.6
   ATP + dGDP → ADP + dGTP  (system)
   Genes: WP_005362194.1

guanosine deoxyribonucleotides de novo biosynthesis II
1. dGDP kinase, EC 2.7.4.6
   ATP + dGDP → ADP + dGTP  (system)
   Genes: WP_005362194.1

2'-deoxy-alpha-D-ribose 1-phosphate degradation
1. deoxyribose 1,5-phosphomutase;phosphodeoxyribomutase, EC 5.4.2.7
   2-deoxy-alpha-D-ribose 1-phosphate ⇌ DEOXY-RIBOSE-5P  (system)
   Genes: NQ558_RS08160
2. deoxyribose-phosphate aldolase, EC 4.1.2.4
   DEOXY-RIBOSE-5P ⇌ acetaldehyde + D-glyceraldehyde 3-phosphate  (system)
   Genes: deoC

purine deoxyribonucleosides degradation I
1. deoxyinosine phosphorylase, EC 2.4.2.1
   2'-deoxyinosine + phosphate ⇌ 2-deoxy-alpha-D-ribose 1-phosphate + hypoxanthine  (system)
   Genes: NQ558_RS09350
2. deoxyguanosine phosphorylase, EC 2.4.2.1
   2'-deoxyguanosine + phosphate ⇌ 2-deoxy-alpha-D-ribose 1-phosphate + guanine  (system)
   Genes: NQ558_RS09350

purine deoxyribonucleosides degradation II
1. deoxyinosine phosphorylase, EC 2.4.2.1
   2'-deoxyinosine + phosphate ⇌ 2-deoxy-alpha-D-ribose 1-phosphate + hypoxanthine  (system)
   Genes: NQ558_RS09350
2. deoxyguanosine phosphorylase, EC 2.4.2.1
   2'-deoxyguanosine + phosphate ⇌ 2-deoxy-alpha-D-ribose 1-phosphate + guanine  (system)
   Genes: NQ558_RS09350

D-arabinose degradation I
1. D-ribulose-phosphate aldolase
   D-ribulose 1-phosphate → glycerone phosphate + glycolaldehyde  (system)
   Genes: NQ558_RS11035

3-dehydroquinate biosynthesis I
1. 3-deoxy-7-phosphoheptulonate synthase;DAHP synthase, EC 2.5.1.54
   D-erythrose 4-phosphate + phosphoenolpyruvate + H2O ⇌ 3-deoxy-D-arabino-heptulosonate 7-phosphate + phosphate  (system)
   Genes: NQ558_RS08155
2. 3-dehydroquinate synthase, EC 4.2.3.4
   3-deoxy-D-arabino-heptulosonate 7-phosphate → 3-dehydroquinate + phosphate  (system)
   Genes: aroB

teichuronic acid biosynthesis (B. subtilis 168)
1. UDP-N-acetylglucosamine C4-epimerase;UDP-N-acetylgalactosamine 4-epimerase;UDP-N-acetylglucosamine 4-epimerase;UDP-N-acetylglucosamine 4'-epimerase;UDP-N-acetyl-glucosamine 4-epimerase, EC 5.1.3.7
   UDP-N-acetyl-alpha-D-glucosamine ⇌ UDP-N-acetyl-alpha-D-galactosamine  (system)
   Genes: galE
2. undecaprenyl-phosphate N-acetylgalactosaminyl 1-phosphate transferase;UDP-N-acetylgalactosamine-undecaprenyl-phosphate N-acetylgalactosaminephosphotransferase, EC 2.7.8.40
   UDP-N-acetyl-alpha-D-galactosamine + di-trans,octa-cis-undecaprenyl phosphate → N-acetyl-alpha-D-galactosaminyldiphospho-ditrans,octacis-undecaprenol + UMP  (system)
   Genes: NQ558_RS02625

N6-L-threonylcarbamoyladenosine37-modified tRNA biosynthesis
1. threonylcarbamoyl-AMP synthase, EC 2.7.7.87
   ATP + hydrogencarbonate + L-threonine ⇌ (L-threonylcarbamoyl)adenylate + diphosphate + H2O  (system)
   Genes: NQ558_RS02010
   Evidence: PMID 23072323
2. N6-L-threonylcarbamoyladenine synthase, EC 2.3.1.234
   (L-threonylcarbamoyl)adenylate + 16S -rRNA adenine → AMP + N6-L-threonylcarbamoyladenine37-tRNAs  (system)
   Genes: tsaD or tsaE

pyrimidine ribonucleosides degradation
1. cytidine deaminase, EC 3.5.4.5
   cytidine + H+ + H2O → ammonium + uridine  (system)
   Genes: NQ558_RS08495
2. uridine phosphorylase, EC 2.4.2.2, 2.4.2.3
   phosphate + uridine ⇌ alpha-D-ribose-1-phosphate + uracil  (system)
   Genes: udp

pyrimidine ribonucleosides salvage I
1. cytidine deaminase, EC 3.5.4.5
   cytidine + H+ + H2O → ammonium + uridine  (system)
   Genes: NQ558_RS08495

pyrimidine ribonucleosides salvage II
1. cytidine deaminase, EC 3.5.4.5
   cytidine + H+ + H2O → ammonium + uridine  (system)
   Genes: NQ558_RS08495

pyrimidine deoxyribonucleosides degradation
1. 2'-deoxycytidine deaminase, EC 3.5.4.5
   2'-deoxycytidine + H+ + H2O → ammonium + 2'-deoxyuridine  (system)
   Genes: NQ558_RS08495

pyrimidine deoxyribonucleosides salvage
1. 2'-deoxycytidine deaminase, EC 3.5.4.5
   2'-deoxycytidine + H+ + H2O → ammonium + 2'-deoxyuridine  (system)
   Genes: NQ558_RS08495
2. dTMP synthase;thymidylate synthase;5,10-methylenetetrahydrofolate:dUMP C-methyltransferase, EC 2.1.1.45
   dUMP + (-)CH2H4folate → DIHYDROFOLATE-GLU-N + dTMP  (system)
   Genes: thyA

UTP and CTP dephosphorylation I
1. CTP synthetase;CTP synthase, EC 6.3.4.2
   ATP + L-glutamine + UTP + H2O → ADP + CTP + L-glutamate + 2 H+ + phosphate  (system)
   Genes: NQ558_RS05330

UTP and CTP dephosphorylation II
1. CTP synthetase;CTP synthase, EC 6.3.4.2
   ATP + L-glutamine + UTP + H2O → ADP + CTP + L-glutamate + 2 H+ + phosphate  (system)
   Genes: NQ558_RS05330

L-glutamine biosynthesis III
1. citrate synthase, EC 2.3.3.16, 2.3.3.1
   acetyl-CoA + oxaloacetate + H2O → citrate + CoA + H+  (system)
   Genes: NQ558_RS05885 or NQ558_RS06635 or NQ558_RS11215
2. isocitrate dehydrogenase;NADP-dependent isocitrate dehydrogenase;NADP+-dependent isocitrate dehydrogenase, EC 1.1.1.42
   NADP+ + D-threo-isocitrate ⇌ 2-oxoglutarate + CO2 + NADPH  (system)
   Genes: NQ558_RS07795

glyoxylate cycle
1. citrate synthase, EC 2.3.3.16, 2.3.3.1
   acetyl-CoA + oxaloacetate + H2O → citrate + CoA + H+  (system)
   Genes: NQ558_RS05885 or NQ558_RS06635 or NQ558_RS11215

L-phenylalanine biosynthesis I
1. chorismate mutase, EC 5.4.99.5
   chorismate ⇌ prephenate  (system)
   Genes: NQ558_RS11735
2. prephenate dehydratase, EC 4.2.1.51
   prephenate + H+ ⇌ CO2 + 3-phenyl-2-oxopropanoate + H2O  (system)
   Genes: NQ558_RS11735

L-phenylalanine biosynthesis II
1. chorismate mutase, EC 5.4.99.5
   chorismate ⇌ prephenate  (system)
   Genes: NQ558_RS11735

L-tyrosine biosynthesis I
1. chorismate mutase, EC 5.4.99.5
   chorismate ⇌ prephenate  (system)
   Genes: NQ558_RS11735

L-tyrosine biosynthesis II
1. chorismate mutase, EC 5.4.99.5
   chorismate ⇌ prephenate  (system)
   Genes: NQ558_RS11735
2. arogenate dehydrogenase, EC 1.3.1.78
   L-arogenate + NADP+ → CO2 + NADPH + L-tyrosine  (system)
   Genes: NQ558_RS07700

L-tyrosine biosynthesis III
1. chorismate mutase, EC 5.4.99.5
   chorismate ⇌ prephenate  (system)
   Genes: NQ558_RS11735

bacilysin biosynthesis
1. chorismate mutase, EC 5.4.99.5
   chorismate ⇌ prephenate  (system)
   Genes: NQ558_RS11735

salinosporamide A biosynthesis
1. chorismate mutase, EC 5.4.99.5
   chorismate ⇌ prephenate  (system)
   Genes: NQ558_RS11735

glycocholate metabolism (bacteria)
1. glycocholate hydrolase, EC 3.5.1.24
   glycocholate + H2O → cholate + glycine  (system)
   Genes: bsh or bsh

L-citrulline degradation
1. carbamate phosphorylase;carbamate kinase
   ATP + carbamate ⇌ ADP + carbamoyl phosphate  (system)
   Genes: arcC
2. L-ornithine carbamoyltransferase;ornithine carbamoyltransferase, catabolic, EC 2.1.3.3
   carbamoyl phosphate + L-ornithine ⇌ L-citrulline + H+ + phosphate  (system)
   Genes: argF

allantoin degradation IV (anaerobic)
1. carbamate phosphorylase;carbamate kinase
   ATP + carbamate ⇌ ADP + carbamoyl phosphate  (system)
   Genes: arcC

guadinomine B biosynthesis
1. carbamate phosphorylase;carbamate kinase
   ATP + carbamate ⇌ ADP + carbamoyl phosphate  (system)
   Genes: arcC

CMP phosphorylation
1. CMP kinase;cytidine monophosphate kinase, EC 2.7.4.14, 2.7.4.25
   ATP + CMP ⇌ ADP + CDP  (system)
   Genes: cmk
2. CDP kinase, EC 2.7.4.6
   ATP + CDP → ADP + CTP  (system)
   Genes: WP_005362194.1

tunicamycin biosynthesis
1. UTP diphosphatase;UTP pyrophosphatase, EC 3.6.1.9
   UTP + H2O → diphosphate + H+ + UMP  (system)
   Genes: WP_005363830.1
   Evidence: PMID 12218018

cardiolipin biosynthesis I
1. cardiolipin synthase
   2 L-1-PHOSPHATIDYL-GLYCEROL → CARDIOLIPIN + glycerol  (system)
   Genes: cls or cls
2. CDP-diacylglycerol glycerol-3-phosphate 3-phosphatidyltransferase;phosphatidylglycerophosphate synthase;CDP-diacylglycerol--glycerol-3-phosphate 3-phosphatidyltransferase;phosphatidylglycerolphosphate synthase, EC 2.7.8.5
   CDP-DAG + sn-glycerol 3-phosphate → CMP + 1-(3-sn-phosphatidyl)-sn-glycerol 3-phosphate + H+  (system)
   Genes: pgsA

lactose degradation III
1. lactose beta-galactosidase;lactose galactohydrolase;lactase, EC 3.2.1.108
   LACT + H2O → beta-D-galactopyranose + D-Glucose  (system)
   Genes: NQ558_RS11305

3-dehydroquinate biosynthesis II (archaea)
1. aspartate kinase;aspartokinase, EC 2.7.2.4
   ATP + L-aspartate → ADP + L-aspartyl-4-phosphate  (system)
   Genes: NQ558_RS12525
2. aspartate semialdehyde dehydrogenase;aspartate-beta-semialdehyde dehydrogenase;aspartate-semialdehyde dehydrogenase, EC 1.2.1.11
   L-aspartate 4-semialdehyde + NADP+ + phosphate ⇌ L-aspartyl-4-phosphate + NADPH + H+  (system)
   Genes: WP_040446053.1

L-homoserine biosynthesis
1. aspartate kinase;aspartokinase, EC 2.7.2.4
   ATP + L-aspartate → ADP + L-aspartyl-4-phosphate  (system)
   Genes: NQ558_RS12525
2. aspartate semialdehyde dehydrogenase;aspartate-beta-semialdehyde dehydrogenase;aspartate-semialdehyde dehydrogenase, EC 1.2.1.11
   L-aspartate 4-semialdehyde + NADP+ + phosphate ⇌ L-aspartyl-4-phosphate + NADPH + H+  (system)
   Genes: WP_040446053.1

ectoine biosynthesis
1. aspartate kinase;aspartokinase, EC 2.7.2.4
   ATP + L-aspartate → ADP + L-aspartyl-4-phosphate  (system)
   Genes: NQ558_RS12525
2. aspartate semialdehyde dehydrogenase;aspartate-beta-semialdehyde dehydrogenase;aspartate-semialdehyde dehydrogenase, EC 1.2.1.11
   L-aspartate 4-semialdehyde + NADP+ + phosphate ⇌ L-aspartyl-4-phosphate + NADPH + H+  (system)
   Genes: WP_040446053.1

grixazone biosynthesis
1. aspartate kinase;aspartokinase, EC 2.7.2.4
   ATP + L-aspartate → ADP + L-aspartyl-4-phosphate  (system)
   Genes: NQ558_RS12525
2. aspartate semialdehyde dehydrogenase;aspartate-beta-semialdehyde dehydrogenase;aspartate-semialdehyde dehydrogenase, EC 1.2.1.11
   L-aspartate 4-semialdehyde + NADP+ + phosphate ⇌ L-aspartyl-4-phosphate + NADPH + H+  (system)
   Genes: WP_040446053.1

norspermidine biosynthesis
1. aspartate kinase;aspartokinase, EC 2.7.2.4
   ATP + L-aspartate → ADP + L-aspartyl-4-phosphate  (system)
   Genes: NQ558_RS12525
2. aspartate semialdehyde dehydrogenase;aspartate-beta-semialdehyde dehydrogenase;aspartate-semialdehyde dehydrogenase, EC 1.2.1.11
   L-aspartate 4-semialdehyde + NADP+ + phosphate ⇌ L-aspartyl-4-phosphate + NADPH + H+  (system)
   Genes: WP_040446053.1

spermidine biosynthesis II
1. aspartate kinase;aspartokinase, EC 2.7.2.4
   ATP + L-aspartate → ADP + L-aspartyl-4-phosphate  (system)
   Genes: NQ558_RS12525
2. aspartate semialdehyde dehydrogenase;aspartate-beta-semialdehyde dehydrogenase;aspartate-semialdehyde dehydrogenase, EC 1.2.1.11
   L-aspartate 4-semialdehyde + NADP+ + phosphate ⇌ L-aspartyl-4-phosphate + NADPH + H+  (system)
   Genes: WP_040446053.1

nitric oxide biosynthesis II (mammals)
1. arginosuccinate synthetase;argininosuccinate synthase, EC 6.3.4.5
   ATP + L-aspartate + L-citrulline → AMP + L-arginino-succinate + diphosphate + H+  (system)
   Genes: NQ558_RS11630
2. argininosuccinate lyase;argininosuccinase, EC 4.3.2.1
   L-arginino-succinate ⇌ L-arginine + fumarate  (system)
   Genes: argH

aminopropanol phosphate biosynthesis II
1. D-aminopropanol dehydrogenase, EC 1.1.1.75
   aminoacetone + NADH + H+ → (R)-1-aminopropan-2-ol + NAD+  (system)
   Genes: NQ558_RS06550

L-alanine biosynthesis I
1. alanine racemase, EC 5.1.1.1
   L-alanine ⇌ D-alanine  (system)
   Genes: WP_156774989.1

L-alanine degradation I
1. alanine racemase, EC 5.1.1.1
   L-alanine ⇌ D-alanine  (system)
   Genes: WP_156774989.1

adenine and adenosine salvage I
1. adenine phosphoribosyltransferase, EC 2.4.2.7
   adenine + 5-phospho-alpha-D-ribose 1-diphosphate → AMP + diphosphate  (system)
   Genes: NQ558_RS09305

adenine and adenosine salvage II
1. adenine phosphoribosyltransferase, EC 2.4.2.7
   adenine + 5-phospho-alpha-D-ribose 1-diphosphate → AMP + diphosphate  (system)
   Genes: NQ558_RS09305

L-cysteine biosynthesis VI (from L-methionine)
1. S-adenosylhomocysteine nucleosidase, EC 3.2.2.9
   S-adenosyl-L-homocysteine + H2O → adenine + S-ribosyl-L-homocysteine  (system)
   Genes: NQ558_RS02675
2. S-ribosylhomocysteine lyase, EC 4.4.1.21
   S-ribosyl-L-homocysteine → autoinducer 2 + L-homocysteine  (system)
   Genes: NQ558_RS11705

S-adenosyl-L-methionine cycle I
1. S-adenosylhomocysteine nucleosidase, EC 3.2.2.9
   S-adenosyl-L-homocysteine + H2O → adenine + S-ribosyl-L-homocysteine  (system)
   Genes: NQ558_RS02675
2. S-ribosylhomocysteine lyase, EC 4.4.1.21
   S-ribosyl-L-homocysteine → autoinducer 2 + L-homocysteine  (system)
   Genes: NQ558_RS11705

autoinducer AI-2 biosynthesis I
1. S-adenosylhomocysteine nucleosidase, EC 3.2.2.9
   S-adenosyl-L-homocysteine + H2O → adenine + S-ribosyl-L-homocysteine  (system)
   Genes: NQ558_RS02675
2. S-ribosylhomocysteine lyase, EC 4.4.1.21
   S-ribosyl-L-homocysteine → autoinducer 2 + L-homocysteine  (system)
   Genes: NQ558_RS11705

autoinducer AI-2 biosynthesis II (Vibrio)
1. S-adenosylhomocysteine nucleosidase, EC 3.2.2.9
   S-adenosyl-L-homocysteine + H2O → adenine + S-ribosyl-L-homocysteine  (system)
   Genes: NQ558_RS02675
2. S-ribosylhomocysteine lyase, EC 4.4.1.21
   S-ribosyl-L-homocysteine → autoinducer 2 + L-homocysteine  (system)
   Genes: NQ558_RS11705

L-cysteine biosynthesis I
1. serine acetyltransferase;serine O-acetyltransferase, EC 2.3.1.30
   acetyl-CoA + L-serine → O-acetyl-L-serine + CoA  (system)
   Genes: WP_040446496.1
2. cysteine synthase;L-cysteine synthase;O-acetylserine sulfhydrylase, EC 2.5.1.47
   O-acetyl-L-serine + hydrogen sulfide ⇌ acetate + L-cysteine + H+  (system)
   Genes: cysK